Membrane Lipid Metabolism in Bacillus subtilis subsp. subtilis str. 168
Subsystem of SvH1_transposed_filled_constrained (YahyaFarooqi/AntiGEM), a genome-scale metabolic model of Bacillus subtilis subsp. subtilis str. 168. It holds 17 reactions and 10 genes.
The model file names no subsystems; reactions are grouped by the subsystem or pathway that their identifiers have in BiGG, VMH, KEGG or MetaCyc, so a group may be only a fragment of its pathway.

1. Acetyl-CoA C-acyltransferase (butanoyl-CoA) (r) (ACACT2r), EC 2.3.1.9, 2.3.1.16
   Acetyl-CoA + Butanoyl-CoA => 3-Oxohexanoyl-CoA + CoA  (cytosol)
   Genes: fadA

2. 3-hydroxyacyl-CoA dehydrogenase (3-oxohexanoyl-CoA) (HACD2), EC 1.1.1.35, 1.1.1.211
   3-Oxohexanoyl-CoA + H+ + NADH => (S)-3-Hydroxyhexanoyl-CoA + NAD+  (cytosol)
   Genes: fadN

3. 3-hydroxyacyl-CoA dehydratase (3-hydroxyhexanoyl-CoA) (ECOAH2), EC 4.2.1.17, 4.2.1.74
   (S)-3-Hydroxyhexanoyl-CoA => H2O + Trans-Hex-2-enoyl-CoA  (cytosol)
   Genes: fadB or ldeF

4. Acetyl-CoA C-acyltransferase (hexanoyl-CoA) (r) (ACACT3r), EC 2.3.1.9
   Acetyl-CoA + Hexanoyl-CoA (n-C6:0CoA) => 3-Oxooctanoyl-CoA + CoA  (cytosol)
   Genes: fadA

5. 3-hydroxyacyl-CoA dehydrogenase (3-oxooctanoyl-CoA) (HACD3), EC 1.1.1.35, 1.1.1.211
   3-Oxooctanoyl-CoA + H+ + NADH => (S)-3-Hydroxyoctanoyl-CoA + NAD+  (cytosol)
   Genes: fadN

6. 3-hydroxyacyl-CoA dehydratase (3-hydroxyoctanoyl-CoA) (ECOAH3), EC 4.2.1.17, 4.2.1.74
   (S)-3-Hydroxyoctanoyl-CoA => H2O + Trans-Oct-2-enoyl-CoA  (cytosol)
   Genes: ldeF or fadB

7. Acetyl-CoA C-acyltransferase (octanoyl-CoA) (r) (ACACT4r), EC 2.3.1.9, 2.3.1.16
   Acetyl-CoA + Octanoyl-CoA (n-C8:0CoA) => 3-Oxodecanoyl-CoA + CoA  (cytosol)
   Genes: fadA

8. 3-hydroxyacyl-CoA dehydrogenase (3-oxodecanoyl-CoA) (HACD4), EC 1.1.1.35, 1.1.1.211
   3-Oxodecanoyl-CoA + H+ + NADH => (S)-3-Hydroxydecanoyl-CoA + NAD+  (cytosol)
   Genes: fadN

9. 3-hydroxyacyl-CoA dehydratase (3-hydroxydecanoyl-CoA) (ECOAH4), EC 4.2.1.17, 4.2.1.74
   (S)-3-Hydroxydecanoyl-CoA => Trans-Dec-2-enoyl-CoA + H2O  (cytosol)
   Genes: ldeF or fadB

10. Acetyl-CoA C-acyltransferase (tetradecanoyl-CoA) (r) (ACACT7r), EC 2.3.1.9, 2.3.1.16, 2.3.1.155
   Acetyl-CoA + Tetradecanoyl-CoA (n-C14:0CoA) => 3-Oxohexadecanoyl-CoA + CoA  (cytosol)
   Genes: fadA

11. 3-hydroxyacyl-CoA dehydrogenase (3-oxohexadecanoyl-CoA) (HACD7), EC 1.1.1.35, 1.1.1.211
   3-Oxohexadecanoyl-CoA + H+ + NADH => (S)-3-Hydroxyhexadecanoyl-CoA + NAD+  (cytosol)
   Genes: fadN

12. 3-hydroxyacyl-CoA dehydratase (3-hydroxyhexadecanoyl-CoA) (ECOAH7), EC 4.2.1.17, 4.2.1.74
   (S)-3-Hydroxyhexadecanoyl-CoA => H2O + Trans-Hexadec-2-enoyl-CoA  (cytosol)
   Genes: ldeF or fadB

13. Acetyl-CoA C-acetyltransferase (ACACT1r), EC 2.3.1.9
   2 Acetyl-CoA => Acetoacetyl-CoA + CoA  (cytosol)
   Genes: mmgA

14. Acetyl-CoA carboxylase (ACCOAC), EC 6.4.1.2
   Acetyl-CoA + ATP + Bicarbonate => ADP + H+ + Malonyl CoA + Phosphate  (cytosol)
   Genes: accA and accD and accB and accC and birA

15. 3-hydroxyacyl-CoA dehydrogenase (3-oxododecanoyl-CoA) (HACD5), EC 1.1.1.35, 1.1.1.211
   3-Oxododecanoyl-CoA + H+ + NADH => (S)-3-Hydroxydodecanoyl-CoA + NAD+  (cytosol)
   Genes: fadN

16. 3-hydroxyacyl-CoA dehydrogenase (3-oxotetradecanoyl-CoA) (HACD6), EC 1.1.1.35, 1.1.1.211
   3-Oxotetradecanoyl-CoA + H+ + NADH => (S)-3-Hydroxytetradecanoyl-CoA + NAD+  (cytosol)
   Genes: fadN

17. 3-hydroxyacyl-CoA dehydratase (3-hydroxytetradecanoyl-CoA) (ECOAH6), EC 4.2.1.17, 4.2.1.74
   (S)-3-Hydroxytetradecanoyl-CoA => H2O + Trans-Tetradec-2-enoyl-CoA  (cytosol)
   Genes: ldeF or fadB

Genes: fadA, mmgA, accA, accD, accB, accC, birA, fadN, fadB, ldeF